Valine, leucine, and isoleucine metabolism in an organism or community that the file does not name
Subsystem of A3R16 (sirno/niche_expansion_data), a genome-scale metabolic model of an organism or community that the file does not name. It holds 20 reactions and 20 genes.
The model file names no subsystems; reactions are grouped by the subsystem or pathway that their identifiers have in BiGG, VMH, KEGG or MetaCyc, so a group may be only a fragment of its pathway.

- H2O + (S)-3-Hydroxyisobutyryl-CoA → CoA + H+ + 3-Hydroxy-2-methylpropanoate in the cytosol. 3-hydroxyisobutyryl-CoA hydrolase (EC 3.1.2.4), no gene assigned.
- NAD+ + 3-Hydroxy-2-methylpropanoate → H+ + NADH + (S)-Methylmalonate semialdehyde in the cytosol. 3-hydroxyisobutyrate dehydrogenase (EC 1.1.1.35), encoded by SEED_fig_6666666_304718_peg_2897 or SEED_fig_6666666_304718_peg_3438.
- H+ + 2 Pyruvate → (S)-2-Acetolactate + CO2 in the cytosol. Acetolactate synthase (EC 2.2.1.6), encoded by SEED_fig_6666666_304718_peg_1422 or SEED_fig_6666666_304718_peg_3536 or (SEED_fig_6666666_304718_peg_3535 and SEED_fig_6666666_304718_peg_3536).
- (R)-2,3-Dihydroxy-3-methylbutanoate + NADP+ ⇌ (S)-2-Acetolactate + H+ + NADPH in the cytosol. Ketol-acid reductoisomerase (2,3-dihydroxy-3-methylbutanoate) (EC 1.1.1.86), encoded by SEED_fig_6666666_304718_peg_2082.
- O2 + 2 Isobutyryl-CoA → 2 H2O + 2 2-Methylprop-2-enoyl-CoA in the cytosol. Acyl CoA dehydrogenase  isobutyryl CoA (EC 1.3.99.2), encoded by SEED_fig_6666666_304718_peg_3440.
- (R)-2,3-Dihydroxy-3-methylbutanoate → 3-Methyl-2-oxobutanoate + H2O in the cytosol. Dihydroxy-acid dehydratase (2,3-dihydroxy-3-methylbutanoate) (EC 4.2.1.9), encoded by SEED_fig_6666666_304718_peg_2097.
- 3-Methyl-2-oxobutanoate + Acetyl-CoA + H2O → 3-Carboxy-3-hydroxy-4-methylpentanoate + CoA + H+ in the cytosol. 2-isopropylmalate synthase (EC 2.3.3.13), encoded by SEED_fig_6666666_304718_peg_1779 or SEED_fig_6666666_304718_peg_4555.
- 2-Isopropylmaleate + H2O ⇌ 3-Carboxy-3-hydroxy-4-methylpentanoate in the cytosol. 2-isopropylmalate hydratase (EC 4.2.1.33), encoded by SEED_fig_6666666_304718_peg_3707 or (SEED_fig_6666666_304718_peg_1776 and SEED_fig_6666666_304718_peg_1777) or (SEED_fig_6666666_304718_peg_3706 and SEED_fig_6666666_304718_peg_3707).
- H2O + NAD+ + L-Valine ⇌ 3-Methyl-2-oxobutanoate + H+ + NADH + Ammonium in the cytosol. Valine dehydrogenase (EC 1.4.1.23, 1.4.1.9), encoded by SEED_fig_6666666_304718_peg_4625.
- 2-Oxoglutarate + L-Valine ⇌ 3-Methyl-2-oxobutanoate + L-Glutamate in the cytosol. Valine transaminase (EC 2.6.1.6), encoded by SEED_fig_6666666_304718_peg_4514.
- 2-Oxoglutarate + L-Isoleucine ⇌ (S)-3-Methyl-2-oxopentanoate + L-Glutamate in the cytosol. Isoleucine transaminase (EC 2.6.1.42), encoded by SEED_fig_6666666_304718_peg_4514.
- 2-Oxoglutarate + L-Leucine ⇌ 4-Methyl-2-oxopentanoate + L-Glutamate in the cytosol. Leucine transaminase (EC 2.6.1.67), encoded by SEED_fig_6666666_304718_peg_4514.
- H2O + L-Leucine + NAD+ ⇌ 4-Methyl-2-oxopentanoate + H+ + NADH + Ammonium in the cytosol. L leucine dehydrogenase (EC 1.4.1.9), encoded by SEED_fig_6666666_304718_peg_4625.
- 3-Carboxy-2-hydroxy-4-methylpentanoate + NAD+ → 3-Carboxy-4-methyl-2-oxopentanoate + H+ + NADH in the cytosol. 3-isopropylmalate dehydrogenase (EC 1.1.1.85), encoded by SEED_fig_6666666_304718_peg_1778.
- 3-Carboxy-4-methyl-2-oxopentanoate + H+ → 4-Methyl-2-oxopentanoate + CO2 in the cytosol. 2-Oxo-4-methyl-3-carboxypentanoate decarboxylation (EC 1.1.1.85), encoded by SEED_fig_6666666_304718_peg_1778 (can also be spontaneous).
- 3-Carboxy-2-hydroxy-4-methylpentanoate ⇌ 2-Isopropylmaleate + H2O in the cytosol. 3-isopropylmalate dehydratase (EC 4.2.1.33), encoded by SEED_fig_6666666_304718_peg_3707 or (SEED_fig_6666666_304718_peg_1776 and SEED_fig_6666666_304718_peg_1777) or (SEED_fig_6666666_304718_peg_3706 and SEED_fig_6666666_304718_peg_3707).
- L-Threonine → 2-Oxobutanoate + Ammonium in the cytosol. L-threonine deaminase (EC 4.3.1.19), encoded by SEED_fig_6666666_304718_peg_2098 or SEED_fig_6666666_304718_peg_2876 or SEED_fig_6666666_304718_peg_606.
- 2-Oxobutanoate + H+ + Pyruvate → (S)-2-Aceto-2-hydroxybutanoate + CO2 in the cytosol. 2-aceto-2-hydroxybutanoate synthase (EC 2.2.1.6), encoded by SEED_fig_6666666_304718_peg_1422 or SEED_fig_6666666_304718_peg_3536 or (SEED_fig_6666666_304718_peg_3535 and SEED_fig_6666666_304718_peg_3536).
- (S)-2-Aceto-2-hydroxybutanoate + H+ + NADPH ⇌ (R)-2,3-Dihydroxy-3-methylpentanoate + NADP+ in the cytosol. Ketol-acid reductoisomerase (2-Acetolactate) (EC 1.1.1.86), encoded by SEED_fig_6666666_304718_peg_2082.
- (R)-2,3-Dihydroxy-3-methylpentanoate → (S)-3-Methyl-2-oxopentanoate + H2O in the cytosol. Dihydroxy-acid dehydratase (2,3-dihydroxy-3-methylpentanoate) (EC 4.2.1.9), encoded by SEED_fig_6666666_304718_peg_2097.

Genes: SEED_fig_6666666_304718_peg_1422, SEED_fig_6666666_304718_peg_3536, SEED_fig_6666666_304718_peg_3535, SEED_fig_6666666_304718_peg_3440, SEED_fig_6666666_304718_peg_2097, SEED_fig_6666666_304718_peg_2897, SEED_fig_6666666_304718_peg_3438, SEED_fig_6666666_304718_peg_4514, SEED_fig_6666666_304718_peg_1778, SEED_fig_6666666_304718_peg_3707, SEED_fig_6666666_304718_peg_1776, SEED_fig_6666666_304718_peg_1777, SEED_fig_6666666_304718_peg_3706, SEED_fig_6666666_304718_peg_1779, SEED_fig_6666666_304718_peg_4555, SEED_fig_6666666_304718_peg_2082, SEED_fig_6666666_304718_peg_4625, SEED_fig_6666666_304718_peg_2098, SEED_fig_6666666_304718_peg_2876, SEED_fig_6666666_304718_peg_606